ec042 (PaulineGHG/aucomana): superpathway of adenosylcobalamin salvage from cobinamide I
Organism: an organism or community that the file does not name
5 reactions and 6 genes.

1. bifunctional adenosylcobalamin biosynthesis protein [includes adenosylcobinamide kinase; adenosylcobinamide-phosphate guanylyltransferase] (COBINAMIDEKIN-RXN)
   adenosylcobinamide + ATP → H+ + adenosyl-cobinamide phosphate + ADP  (cytosol)
   Genes: EC042_2231

2. bifunctional adenosylcobalamin biosynthesis protein [includes adenosylcobinamide kinase; adenosylcobinamide-phosphate guanylyltransferase] (COBINPGUANYLYLTRANS-RXN)
   H+ + adenosyl-cobinamide phosphate + GTP → adenosylcobinamide-GDP + diphosphate  (cytosol)
   Genes: EC042_2231

3. cobalamin synthase (COBALAMIN5PSYN-RXN)
   adenosylcobinamide-GDP + α-ribazole 5'-phosphate → adenosylcobalamin 5'-phosphate + GMP + H+  (cytosol)
   Genes: EC042_2230

4. alpha-ribazole phosphatase (RXN-8770)
   adenosylcobalamin 5'-phosphate + H2O → adenosylcobalamin + phosphate  (cytosol)
   Genes: EC042_0673

5. Nicotinate-nucleotide--dimethylbenzimidazole phosphoribosyltransferase (DMBPPRIBOSYLTRANS-RXN)
   β-nicotinate D-ribonucleotide + 5,6-dimethylbenzimidazole → α-ribazole 5'-phosphate + nicotinate + H+  (cytosol)
   Genes: (EC042_2229) or (EC042_1191) or (EC042_1190)

Genes: EC042_2230, EC042_2231, EC042_2229, EC042_1191, EC042_1190, EC042_0673